Vitamins & Cofactor Biosynthesis in Nitrosomonas europaea
Subsystem of iGC535_FructoseHigh (abzuniga22/gem3), a genome-scale metabolic model of Nitrosomonas europaea. It holds 46 reactions and 35 genes.

1. 5-hydroxybenzimidazole synthase
   5-amino-1-(5-phospho-D-ribosyl)imidazole -> 5-hydroxybenzimidazole + Formate + Ammonium + Phosphate  (cytosol)

2. 5-hydroxybenzimidazole methyltransferase
   5-hydroxybenzimidazole + 2 S-Adenosyl-L-methionine + NADPH -> 2 S-Adenosyl-L-homocysteine + 5,6-Dimethylbenzimidazole + H+ + H2O + NADP+  (cytosol)

3. Nicotinate-nucleotide dimethylbenzimidazole phosphoribosyltransferase, EC 2.4.2.21
   5,6-Dimethylbenzimidazole + Nicotinate D-ribonucleotide -> N1-(5-Phospho-alpha-D-ribosyl)-5,6-dimethylbenzimidazole + H+ + Nicotinate  (cytosol)

4. 5-amino-6-(5-phosphoribosylamino)uracil reductase, EC 1.1.1.193
   5-Amino-6-(5'-phosphoribosylamino)uracil + H+ + NADPH -> 5-Amino-6-(5'-phosphoribitylamino)uracil + NADP+  (cytosol)
   Genes: ALW85_RS04145

5. Precorrin-8X methylmutase, EC 5.4.99.60
   Cobalt-precorrin 8 <-> Cobyrinate  (cytosol)

6. Cob(II)yrinate a,c-diamide synthase (glutamine-hydrolysing)
   2 ATP + Cobyrinate + 2 L-Glutamine + H2O -> 2 ADP + Cob(II)yrinate a,c diamide + 2 L-Glutamate + H+ + Diphosphate  (cytosol)

7. Cob(II)yrinic acid a,c-diamide reductase
   2 Cob(II)yrinate a,c diamide + NADH -> 2 Cob(I)yrinate a,c diamide + H+ + NAD+  (cytosol)
   Genes: ALW85_RS03325

8. Cob(I)yrinic acid a,c-diamide adenosyltransferase, EC 2.5.1.17
   ATP + Cob(I)yrinate a,c diamide + H+ -> Adenosyl cobyrinate diamide + Inorganic triphosphate  (cytosol)
   Genes: ALW85_RS03325

9. Adenosylcobyric acid synthase (glutamine-hydrolysing), EC 6.3.5.10
   Adenosyl cobyrinate diamide + 4 ATP + 4 L-Glutamine + 4 H2O -> Adenosyl-cobyric acid + 4 ADP + 4 L-Glutamate + 4 H+ + 4 Phosphate  (cytosol)

10. Adenosylcobinamide-phosphate synthase, EC 6.3.1.10
   Adenosyl-cobyric acid + D-1-Aminopropan-2-ol O-phosphate + ATP -> Adenosyl cobinamide phosphate + ADP + H+ + Phosphate  (cytosol)

11. Adenosyl cobinamide phosphate guanyltransferase, EC 2.7.7.62
   Adenosyl cobinamide phosphate + GTP + H+ -> Adenosine-GDP-cobinamide + Diphosphate  (cytosol)

12. Adenosylcobalamin 5'-phosphate synthase, EC 2.7.8.26
   Adenosine-GDP-cobinamide + N1-(alpha-D-ribosyl)-5,6-dimethylbenzimidazole -> Adenosylcobalamin + GMP + H+  (cytosol)

13. Dihydrofolate synthase, EC 6.3.2.12, 6.3.2.17
   ATP + Dihydropteroate + L-Glutamate -> ADP + 7,8-Dihydrofolate + H+ + Phosphate  (cytosol)
   Genes: ALW85_RS03635

14. Dihydrofolate reductase, EC 1.5.1.3
   7,8-Dihydrofolate + H+ + NADPH <-> NADP+ + 5,6,7,8-Tetrahydrofolate  (cytosol)
   Genes: ALW85_RS02990

15. Glutamyl-tRNA synthetase, EC 6.1.1, 6.1.1.17, 6.1.1.24
   ATP + L-Glutamate + TRNA (Glu) -> AMP + L-Glutamyl-tRNA(Glu) + Diphosphate  (cytosol)
   Genes: ALW85_RS08480

16. Glutamyl-tRNA reductase, EC 1.2.1.70
   L-Glutamyl-tRNA(Glu) + H+ + NADPH -> L-Glutamate 1-semialdehyde + NADP+ + TRNA (Glu)  (cytosol)
   Genes: ALW85_RS09960

17. Glutamate-1-semialdehyde aminotransferase, EC 5.4.3.8
   L-Glutamate 1-semialdehyde <-> 5-Amino-4-oxopentanoate  (cytosol)
   Genes: ALW85_RS074509

18. Porphobilinogen synthase, EC 4.2.1.24
   2 5-Amino-4-oxopentanoate -> H+ + 2 H2O + Porphobilinogen  (cytosol)
   Genes: ALW85_RS12820

19. Hydroxymethylbilane synthase, EC 2.5.1.61, 4.3.1.8
   H2O + 4 Porphobilinogen -> Hydroxymethylbilane + 4 Ammonium  (cytosol)
   Genes: ALW85_RS03105

20. Uroporphyrinogen-III synthase, EC 4.2.1.75
   Hydroxymethylbilane -> H2O + Uroporphyrinogen III  (cytosol)
   Genes: ALW85_RS03110

21. Uroporphyrinogen methyltransferase, EC 2.1.1.107
   2 S-Adenosyl-L-methionine + Uroporphyrinogen III -> 2 S-Adenosyl-L-homocysteine + Dihydrosirohydrochlorin + H+  (cytosol)
   Genes: ALW85_RS02810

22. Sirohydrochlorin cobaltochelatase, EC 4.99.1.3
   Co2+ + Dihydrosirohydrochlorin -> Cobalt-precorrin-2 + 3 H+  (cytosol)

23. Precorrin-2 C20-methyltransferase, EC 2.1.1.151
   S-Adenosyl-L-methionine + Cobalt-precorrin-2 -> S-Adenosyl-L-homocysteine + Cobalt-precorrin 3 + H+  (cytosol)

24. Precorrin-3B C17-methyltransferase, EC 2.1.1.131
   S-Adenosyl-L-methionine + Cobalt-precorrin 3 -> S-Adenosyl-L-homocysteine + Cobalt-precorrin 4  (cytosol)

25. Precorrin-4 C11-methyltransferase, EC 2.1.1.133
   S-Adenosyl-L-methionine + Cobalt-precorrin 4 -> S-Adenosyl-L-homocysteine + Cobalt-precorrin 5 + H+  (cytosol)
   Genes: ALW85_RS02810

26. Precorrin-5 C1-methyltransferase, EC 2.1.1.-
   S-Adenosyl-L-methionine + Cobalt-precorrin 5 + H2O -> Acetaldehyde + S-Adenosyl-L-homocysteine + Cobalt-precorrin 6 + H+  (cytosol)

27. Precorrin-6A reductase, EC 1.3.1.54
   Cobalt-precorrin 6 + H+ + NADPH -> Cobalt-dihydro-precorrin 6 + NADP+  (cytosol)

28. 3,4-Dihydroxy-2-butanone-4-phosphate synthase, EC 4.1.99.12
   D-Ribulose 5-phosphate -> 3,4-dihydroxy-2-butanone 4-phosphate + Formate + H+  (cytosol)
   Genes: ALW85_RS13330

29. Riboflavin synthase, EC 2.5.1.78, 2.5.1.9
   4-(1-D-Ribitylamino)-5-aminouracil + 3,4-dihydroxy-2-butanone 4-phosphate -> 6,7-Dimethyl-8-(1-D-ribityl)lumazine + 2 H2O + Phosphate  (cytosol)
   Genes: (ALW85_RS13335) or (ALW85_RS13325)

30. 1-deoxy-D-xylulose 5-phosphate synthase, EC 2.2.1.7
   Glyceraldehyde 3-phosphate + H+ + Pyruvate -> CO2 + 1-deoxy-D-xylulose 5-phosphate  (cytosol)
   Genes: ALW85_RS06030

31. 1-deoxy-D-xylulose reductoisomerase, EC 1.1.1.267
   1-deoxy-D-xylulose 5-phosphate + H+ + NADPH -> 2-C-methyl-D-erythritol 4-phosphate + NADP+  (cytosol)
   Genes: ALW85_RS08910

32. 2-C-methyl-D-erythritol 4-phosphate cytidylyltransferase, EC 2.7.7.60
   2-C-methyl-D-erythritol 4-phosphate + CTP + H+ -> 4-(cytidine 5'-diphospho)-2-C-methyl-D-erythritol + Diphosphate  (cytosol)
   Genes: ALW85_RS07395

33. 4-(cytidine 5'-diphospho)-2-C-methyl-D-erythritol kinase, EC 2.7.1.148
   4-(cytidine 5'-diphospho)-2-C-methyl-D-erythritol + ATP -> 2-phospho-4-(cytidine 5'-diphospho)-2-C-methyl-D-erythritol + ADP + H+  (cytosol)
   Genes: (ALW85_RS01035) and (ALW85_RS01040) and (ALW85_RS01045) and (ALW85_RS01050) and (ALW85_RS01055) and (ALW85_RS01060) and (ALW85_RS01065) and (ALW85_RS01070) and (ALW85_RS01075)

34. 2-C-methyl-D-erythritol 2,4-cyclodiphosphate synthase, EC 4.6.1.12
   2-phospho-4-(cytidine 5'-diphospho)-2-C-methyl-D-erythritol -> 2-C-methyl-D-erythritol 2,4-cyclodiphosphate + CMP  (cytosol)
   Genes: ALW85_RS07340

35. Folate reductase, EC 1.5.1.3
   Folate + NADPH -> 7,8-Dihydrofolate + NADP+  (cytosol)
   Genes: ALW85_RS02990

36. Hydroxymethylpyrimidine kinase (ATP), EC 2.7.1.49
   4-Amino-5-hydroxymethyl-2-methylpyrimidine + ATP -> 4-Amino-2-methyl-5-phosphomethylpyrimidine + ADP + H+  (cytosol)
   Genes: ALW85_RS07460

37. Phosphomethylpyrimidine kinase, EC 2.7.4.7
   4-Amino-2-methyl-5-phosphomethylpyrimidine + ATP -> 2-Methyl-4-amino-5-hydroxymethylpyrimidine diphosphate + ADP  (cytosol)
   Genes: ALW85_RS07460

38. NAD kinase, EC 2.7.1.23
   ATP + NAD+ -> ADP + H+ + NADP+  (cytosol)
   Genes: ALW85_RS07730

39. Nicotinate-mononucleotide adenylyltransferase, EC 6.3.5.1
   ATP + Deamino-NAD+ + L-Glutamine + H2O -> AMP + L-Glutamate + H+ + NAD+ + Diphosphate  (cytosol)
   Genes: ALW85_RS00935

40. Phenylalanyl-tRNA synthetase, EC 6.1.1.20
   ATP + L-Phenylalanine + TRNA(Phe) -> AMP + L-Phenylalanyl-tRNA(Phe) + Diphosphate  (cytosol)
   Genes: (ALW85_RS04985) and (ALW85_RS04990)

41. Quinolinate synthase, EC 2.5.1.72
   Dihydroxyacetone phosphate + Iminoaspartate -> 2 H2O + Phosphate + Quinolinate  (cytosol)
   Genes: ALW85_RS00380

42. Riboflavin kinase, EC 2.7.1.26
   ATP + Riboflavin -> ADP + FMN + H+  (cytosol)
   Genes: ALW85_RS05960

43. FMN adenylyltransferase, EC 2.7.7.2
   ATP + FMN + H+ -> FAD + Diphosphate  (cytosol)
   Genes: ALW85_RS05960

44. L threonine phosphate decarboxylase, EC 4.1.1.81
   H+ + L-Threonine O-3-phosphate -> D-1-Aminopropan-2-ol O-phosphate + CO2  (cytosol)

45. Thiamine kinase, EC 2.7.1.89
   ATP + Thiamin -> ADP + H+ + Thiamin monophosphate  (cytosol)

46. Thiamine-phosphate kinase, EC 2.7.4.16
   ATP + Thiamin monophosphate -> ADP + Thiamine diphosphate  (cytosol)
   Genes: ALW85_RS13345

Genes: ALW85_RS04145, ALW85_RS01035, ALW85_RS01040, ALW85_RS01045, ALW85_RS01050, ALW85_RS01055, ALW85_RS01060, ALW85_RS01065, ALW85_RS01070, ALW85_RS01075, ALW85_RS02810, ALW85_RS03325, ALW85_RS13330, ALW85_RS02990, ALW85_RS03635, ALW85_RS08910, ALW85_RS06030, ALW85_RS05960, ALW85_RS074509, ALW85_RS09960, ALW85_RS08480, ALW85_RS03105, ALW85_RS07460, ALW85_RS07340, ALW85_RS07395, ALW85_RS07730, ALW85_RS00935, ALW85_RS04985, ALW85_RS04990, ALW85_RS12820, ALW85_RS00380, ALW85_RS13335, ALW85_RS13325, ALW85_RS13345, ALW85_RS03110